Fructose and mannose metabolism in Homo sapiens
Subsystem of blankName (saracardoso/Metabolic_Models), a genome-scale metabolic model of Homo sapiens. It holds 17 reactions and 27 genes.

reaction | equation | compartment | EC | gene rule | PMID
MAR00454 | ATP + glyceraldehyde => ADP + GAP + H+ | cytosol | 2.7.1.28 | - | 12125098 Closed in the default model.
MAR04315 | D-glucitol + NAD+ <=> fructose + H+ + NADH | cytosol | 1.1.1.14 | SORD | -
MAR04319 | ATP + fructose => ADP + fructose-6-phosphate + H+ | cytosol | 2.7.1.1 | HKDC1 or HK1 or HK2 or HK3 | 16906315, 7061426, 7150652, 8717435 Closed in the default model.
MAR04297 | ATP + fructose-6-phosphate => ADP + fructose-2,6-bisphosphate + H+ | cytosol | 2.7.1.105 | PFKFB4 or PFKFB2 or PFKFB1 or PFKFB3 | 7506254, 7688733 Closed in the default model.
MAR04706 | fructose-2,6-bisphosphate + H2O => fructose-6-phosphate + Pi | cytosol | 3.1.3.46, 3.1.3.11 | TIGAR or DLX4 or PFKFB4 or PFKFB2 or PFKFB1 or PFKFB3 | 11245921, 12379646, 15170386, 15581487, 16316985, 2837207 Closed in the default model.
MAR04383 | fructose-6-phosphate <=> mannose-6-phosphate | cytosol | 5.3.1.8 | MPI | 10571009, 12231825, 15033941, 2085314, 7702210, 8381960
MAR04385 | mannose-6-phosphate => mannose-1-phosphate | cytosol | 5.4.2.8 | POLR3H or PMM1 or PMM2 | 10593562, 12889654, 15361947
MAR04386 | GDP + H+ + mannose-1-phosphate => GDP-mannose + Pi | cytosol | 2.7.7.22, 2.7.7.13 | GMPPA or RNF123 or GMPPB or AMIGO3 | 13876695
MAR04399 | GDP-mannose => GDP-4-dehydro-6-deoxy-D-mannose + H2O | cytosol | 4.2.1.47 | GMDS | 9893952
MAR04400 | GDP-4-dehydro-6-deoxy-D-mannose + H+ + NADH => GDP-L-fucose + NAD+ | cytosol | 1.1.1.271 | GFUS | 10410995, 2428310, 9603974 Closed in the default model.
MAR04401 | GDP-L-fucose + PPi <=> GTP + H+ + L-fucose-1-phosphate | cytosol | 2.7.7.30 | TNNI3K or FPGT or FPGT-TNNI3K | 5646162, 6251080
MAR04402 | 6-deoxy-L-galactose + ATP <=> ADP + H+ + L-fucose-1-phosphate | cytosol | 2.7.1.52 | FCSK | 12056818, 12413479
MAR08768 | GDP-4-dehydro-6-deoxy-D-mannose + H+ + NADPH => GDP-L-fucose + NADP+ | cytosol | 1.1.1.271 | GFUS | -
MAR04387 | GTP + H+ + mannose-1-phosphate => GDP-mannose + PPi | cytosol | 2.7.7.13 | GMPPA or GMPPB or AMIGO3 | 10025667, 8549746, 9451026
MAR04316 | D-glucitol + NADP+ => glucose + H+ + NADPH | cytosol | 1.1.1.21 | AKR1B1 or AKR1B10 | - Closed in the default model.
Aldehyde Reductase | D-glucitol + NAD+ <=> glucose + H+ + NADH | cytosol | 1.1.1.21 | - | 9537432
MAR04490 | ATP + mannose => ADP + H+ + mannose-6-phosphate | cytosol | 2.7.1.1 | HKDC1 or HK1 or HK2 or HK3 | 16906315, 7061426, 7150652, 8717435

Genes: PFKFB4, PFKFB2, PFKFB1, PFKFB3, SORD, AKR1B1, AKR1B10, HKDC1, HK1, HK2, HK3, MPI, POLR3H, PMM1, PMM2, GMPPA, RNF123, GMPPB, AMIGO3, GMDS, GFUS, TNNI3K, FPGT, FPGT-TNNI3K, FCSK, TIGAR, DLX4